A KEGG organism pathway
Organism: Heterobasidion irregulare (Eukaryotes > Fungi > Basidiomycetes > Agaricomycetes)
The steps and any description are KEGG's general ones. This genome's genes are matched to them by orthology.
Only part of this genome's gene assignments is listed here. (part 2 of 3)

## Further reactions
- Cycloartenol <=> 24-Methylidenecycloartanol. Cycloartenol + S-Adenosyl-L-methionine <=> 24-Methylidenecycloartanol + S-Adenosyl-L-homocysteine (R07481, EC 2.1.1.41). Catalysed by sterol 24-C-methyltransferase: HETIRDRAFT_388200.
- Obtusifoliol <=> 4alpha-Methyl-5alpha-ergosta-8,14,24(28)-trien-3beta-ol. Obtusifoliol + 3 [Reduced NADPH---hemoprotein reductase] + 3 Oxygen <=> 4alpha-Methyl-5alpha-ergosta-8,14,24(28)-trien-3beta-ol + Formate + 3 [Oxidized NADPH---hemoprotein reductase] + 4 H2O (R05731, EC 1.14.14.154). Catalysed by sterol 14alpha-demethylase: cpm117.
- 4alpha-Methyl-5alpha-ergosta-8,14,24(28)-trien-3beta-ol <=> 4alpha-Methylfecosterol. 4alpha-Methyl-5alpha-ergosta-8,14,24(28)-trien-3beta-ol + NADPH + H+ <=> 4alpha-Methylfecosterol + NADP+ (R07483, EC 1.3.1.70). Catalysed by Delta14-sterol reductase: HETIRDRAFT_318728.
- Delta7-Avenasterol <=> 5-Dehydroavenasterol. Delta7-Avenasterol + 2 Ferrocytochrome b5 + Oxygen + 2 H+ <=> 5-Dehydroavenasterol + 2 Ferricytochrome b5 + 2 H2O (R07486, EC 1.14.19.20). Catalysed by Delta7-sterol 5-desaturase: HETIRDRAFT_314892.
- OPC8-CoA <=> trans-2-Enoyl-OPC8-CoA. OPC8-CoA + FAD <=> trans-2-Enoyl-OPC8-CoA + FADH2 (R07888, EC 1.3.3.6). Catalysed by acyl-CoA oxidase: HETIRDRAFT_435195, HETIRDRAFT_53722.
- 3-Oxo-OPC8-CoA <=> OPC6-CoA. OPC6-CoA + Acetyl-CoA <=> CoA + 3-Oxo-OPC8-CoA (R07891, EC 2.3.1.16). Catalysed by acetyl-CoA acyltransferase 1: HETIRDRAFT_431648, HETIRDRAFT_441328, HETIRDRAFT_468663.
- OPC6-CoA <=> trans-2-Enoyl-OPC6-CoA. OPC6-CoA + FAD <=> trans-2-Enoyl-OPC6-CoA + FADH2 (R07892, EC 1.3.3.6). Catalysed by acyl-CoA oxidase: HETIRDRAFT_435195, HETIRDRAFT_53722.
- 3-Oxo-OPC6-CoA <=> OPC4-CoA. OPC4-CoA + Acetyl-CoA <=> CoA + 3-Oxo-OPC6-CoA (R07895, EC 2.3.1.16). Catalysed by acetyl-CoA acyltransferase 1: HETIRDRAFT_431648, HETIRDRAFT_441328, HETIRDRAFT_468663.
- OPC4-CoA <=> trans-2-Enoyl-OPC4-CoA. OPC4-CoA + FAD <=> trans-2-Enoyl-OPC4-CoA + FADH2 (R07896, EC 1.3.3.6). Catalysed by acyl-CoA oxidase: HETIRDRAFT_435195, HETIRDRAFT_53722.
- 3-Oxo-OPC4-CoA <=> (+)-7-Isojasmonic acid CoA. (+)-7-Isojasmonic acid CoA + Acetyl-CoA <=> CoA + 3-Oxo-OPC4-CoA (R07899, EC 2.3.1.16). Catalysed by acetyl-CoA acyltransferase 1: HETIRDRAFT_431648, HETIRDRAFT_441328, HETIRDRAFT_468663.
- L-Phenylalanine <=> trans-Cinnamate. L-Phenylalanine <=> trans-Cinnamate + Ammonia (R00697, EC 4.3.1.24). Catalysed by phenylalanine ammonia-lyase: HETIRDRAFT_423519, HETIRDRAFT_481650, HETIRDRAFT_66536.
- 4-Coumarate <=> p-Coumaroyl-CoA. ATP + 4-Coumarate + CoA <=> AMP + Diphosphate + p-Coumaroyl-CoA (R01616, EC 6.2.1.12). Catalysed by 4-coumarate--CoA ligase: HETIRDRAFT_166625, HETIRDRAFT_377848, acs1 (HETIRDRAFT_442781).
- L-Glutamate <=> L-Glutamyl-tRNA(Glu). tRNA(Glu) + L-Glutamate + ATP <=> L-Glutamyl-tRNA(Glu) + Diphosphate + AMP (R05578, EC 6.1.1.17). Catalysed by glutamyl-tRNA synthetase: HETIRDRAFT_308400, HETIRDRAFT_380383.
- 4-Hydroxybenzoate + all-trans-Polyprenyl diphosphate <=> 4-Hydroxy-3-polyprenylbenzoate. all-trans-Polyprenyl diphosphate + 4-Hydroxybenzoate <=> 4-Hydroxy-3-polyprenylbenzoate + Diphosphate (R05000, EC 2.5.1.39). Catalysed by 4-hydroxybenzoate polyprenyltransferase: ppt2 (HETIRDRAFT_142593), ppt3 (HETIRDRAFT_37087), ppt1 (HETIRDRAFT_47794).
- 2-Methoxy-6-all-trans-polyprenyl-1,4-benzoquinol <=> 5-Methoxy-2-methyl-3-(all-trans-polyprenyl)benzene-1,4-diol. S-Adenosyl-L-methionine + 2-Methoxy-6-all-trans-polyprenyl-1,4-benzoquinol <=> S-Adenosyl-L-homocysteine + 5-Methoxy-2-methyl-3-(all-trans-polyprenyl)benzene-1,4-diol (R09737, EC 2.1.1.201). Catalysed by 2-methoxy-6-polyprenyl-1,4-benzoquinol methylase: HETIRDRAFT_384250.
- 5-Methoxy-2-methyl-3-(all-trans-polyprenyl)benzene-1,4-diol <=> 3-Demethylubiquinol. 5-Methoxy-2-methyl-3-(all-trans-polyprenyl)benzene-1,4-diol + Reduced acceptor + Oxygen <=> 3-Demethylubiquinol + Acceptor + H2O (R12067, EC 1.14.99.60). Catalysed by 3-demethoxyubiquinol 3-hydroxylase: HETIRDRAFT_432275.
- D-Fructose 6-phosphate <=> D-Mannose 6-phosphate. D-Mannose 6-phosphate <=> D-Fructose 6-phosphate (R00772, EC 5.3.1.8). Catalysed by mannose-6-phosphate isomerase: HETIRDRAFT_473320.
- D-Mannose 6-phosphate <=> D-Mannose 1-phosphate (R01818, EC 5.4.2.8). Catalysed by phosphomannomutase: HETIRDRAFT_323964.
- D-Mannose 1-phosphate <=> GDP-mannose. GTP + D-Mannose 1-phosphate <=> Diphosphate + GDP-mannose (R00885, EC 2.7.7.13). Catalysed by mannose-1-phosphate guanylyltransferase: HETIRDRAFT_475859.
- L-Methionine <=> S-Adenosyl-L-methionine. Orthophosphate + Diphosphate + S-Adenosyl-L-methionine <=> ATP + L-Methionine + H2O (R00177, EC 2.5.1.6). Catalysed by S-adenosylmethionine synthetase: HETIRDRAFT_445859, HETIRDRAFT_60007.
- L-Tryptophan <=> Tryptamine. L-Tryptophan <=> Tryptamine + CO2 (R00685, EC 4.1.1.105, 4.1.1.28). Catalysed by aromatic-L-amino-acid/L-tryptophan decarboxylase: HETIRDRAFT_322297.
- Amylose <=> Starch (R02110, EC 2.4.1.18). Catalysed by 1,4-alpha-glucan branching enzyme: HETIRDRAFT_62859.
- O-Acetyl-L-serine + Hydrogen sulfide <=> L-Cysteine. O-Acetyl-L-serine + Hydrogen sulfide <=> L-Cysteine + Acetate (R00897, EC 2.5.1.47). Catalysed by cysteine synthase: HETIRDRAFT_320062, HETIRDRAFT_384970; O-acetylhomoserine/O-acetylserine sulfhydrylase: HETIRDRAFT_429979.
- L-Histidine => Hercynine. L-Histidine + 3 S-Adenosyl-L-methionine + H+ <=> Hercynine + 3 S-Adenosyl-L-homocysteine (R01169, EC 2.1.1.44). Catalysed by L-histidine Nalpha-methyltransferase / hercynylcysteine S-oxide synthase: HETIRDRAFT_156207.
- trans,trans-Farnesyl diphosphate <=> ditrans,polycis-Polyprenyl diphosphate. trans,trans-Farnesyl diphosphate + n Isopentenyl diphosphate <=> ditrans,polycis-Polyprenyl diphosphate + n Diphosphate (R05556, EC 2.5.1.87). Catalysed by dehydrodolichyl diphosphate syntase complex subunit NUS1: HETIRDRAFT_377501.
- trans,trans-Farnesyl diphosphate <=> (+)-Germacrene A. trans,trans-Farnesyl diphosphate <=> (+)-Germacrene A + Diphosphate (R07649, EC 4.2.3.23). Catalysed by alpha-muurolene/germacrene-A/gamma-muurolene/(+)-delta-cadinol synthase: HETIRDRAFT_167573.
- trans,trans-Farnesyl diphosphate <=> all-trans-Hexaprenyl diphosphate. trans,trans-Farnesyl diphosphate + 3 Isopentenyl diphosphate <=> all-trans-Hexaprenyl diphosphate + 3 Diphosphate (R09245, EC 2.5.1.83). Catalysed by hexaprenyl diphosphate synthase: HETIRDRAFT_308186.
- trans,trans-Farnesyl diphosphate <=> S-Farnesyl protein. trans,trans-Farnesyl diphosphate + Protein-cysteine <=> S-Farnesyl protein + Diphosphate (R09844, EC 2.5.1.58). Catalysed by protein farnesyltransferase subunit beta: HETIRDRAFT_478327; protein farnesyltransferase/geranylgeranyltransferase type-1 subunit alpha: HETIRDRAFT_325323.
- S-Farnesyl protein <=> Protein C-terminal S-farnesyl-L-cysteine. S-Farnesyl protein + H2O <=> Protein C-terminal S-farnesyl-L-cysteine + Peptide (R09845, EC 3.4.24.84). Catalysed by STE24 endopeptidase: HETIRDRAFT_65363; intramembrane prenyl-peptidase: HETIRDRAFT_240649.
- Protein C-terminal S-farnesyl-L-cysteine <=> Protein C-terminal S-farnesyl-L-cysteine methyl ester. S-Adenosyl-L-methionine + Protein C-terminal S-farnesyl-L-cysteine <=> S-Adenosyl-L-homocysteine + Protein C-terminal S-farnesyl-L-cysteine methyl ester (R04496, EC 2.1.1.100). Catalysed by protein-S-isoprenylcysteine O-methyltransferase: HETIRDRAFT_312857.
- Farnesylcysteine <=> 2-trans,6-trans-Farnesal. Farnesylcysteine + Oxygen + H2O <=> 2-trans,6-trans-Farnesal + L-Cysteine + Hydrogen peroxide (R09562, EC 1.8.3.5, 1.8.3.6). Catalysed by prenylcysteine oxidase / farnesylcysteine lyase: HETIRDRAFT_308119.
- Lanosterol <=> 4,4-Dimethyl-5alpha-cholesta-8,14,24-trien-3beta-ol. Lanosterol + 6 Reduced ferredoxin + 6 H+ + 3 Oxygen <=> 4,4-Dimethyl-5alpha-cholesta-8,14,24-trien-3beta-ol + Formate + 6 Oxidized ferredoxin + 4 H2O (R12323, EC 1.14.15.36). Catalysed by sterol 14alpha-demethylase: cpm117.
- Acetyl-CoA + Oxaloacetate <=> Citrate. ATP + Citrate + CoA <=> ADP + Orthophosphate + Acetyl-CoA + Oxaloacetate (R00352, EC 2.3.3.8). Catalysed by ATP citrate (pro-S)-lyase: HETIRDRAFT_422651.
- Acetyl-CoA <=> Malonyl-CoA. ATP + Acetyl-CoA + HCO3- <=> ADP + Orthophosphate + Malonyl-CoA (R00742, EC 6.4.1.2). Catalysed by acetyl-CoA carboxylase / biotin carboxylase 1: HETIRDRAFT_460086.
- Acetaldehyde <=> Acetate. Acetaldehyde + NAD+ + H2O <=> Acetate + NADH + H+ (R00710, EC 1.2.1.3). Catalysed by aldehyde dehydrogenase (NAD+): HETIRDRAFT_124446, HETIRDRAFT_330758, HETIRDRAFT_439152, HETIRDRAFT_454399, HETIRDRAFT_67206; aldehyde dehydrogenase family 7 member A1: HETIRDRAFT_436232.
- Acetate <=> Acetyl-CoA. ATP + Acetate + CoA <=> AMP + Diphosphate + Acetyl-CoA (R00235, EC 6.2.1.1). Catalysed by acetyl-CoA synthetase: ACS (HETIRDRAFT_52436).
- Propanoyl-CoA + Acetyl-CoA <=> 2-Methylacetoacetyl-CoA. Propanoyl-CoA + Acetyl-CoA <=> CoA + 2-Methylacetoacetyl-CoA (R00927, EC 2.3.1.16). Catalysed by acetyl-CoA acyltransferase 1: HETIRDRAFT_431648, HETIRDRAFT_441328, HETIRDRAFT_468663.
- cis-beta-D-Glucosyl-2-hydroxycinnamate <=> cis-2-Hydroxycinnamate. cis-beta-D-Glucosyl-2-hydroxycinnamate + H2O <=> cis-2-Hydroxycinnamate + D-Glucose (R04998, EC 3.2.1.21). Catalysed by beta-glucosidase: HETIRDRAFT_123490, HETIRDRAFT_127478, HETIRDRAFT_181259, HETIRDRAFT_46597, HETIRDRAFT_482848, HETIRDRAFT_60775, HETIRDRAFT_68322.
- trans-Cinnamate <=> Cinnamoyl-CoA. ATP + trans-Cinnamate + CoA <=> AMP + Diphosphate + Cinnamoyl-CoA (R02255, EC 6.2.1.12). Catalysed by 4-coumarate--CoA ligase: HETIRDRAFT_166625, HETIRDRAFT_377848, acs1.
- Malonyl-CoA <=> Dodecanoyl-[acyl-carrier protein]. Malonyl-CoA + Acetyl-CoA <=> Dodecanoyl-[acyl-carrier protein] (R11671). Catalysed by 3-oxoacyl-[acyl-carrier protein] reductase: HETIRDRAFT_173037, HETIRDRAFT_378893, HETIRDRAFT_389594.
- 4-Hydroxybenzoate + all-trans-Nonaprenyl diphosphate <=> 3-Nonaprenyl-4-hydroxybenzoate. all-trans-Nonaprenyl diphosphate + 4-Hydroxybenzoate <=> Diphosphate + 3-Nonaprenyl-4-hydroxybenzoate (R07273, EC 2.5.1.39). Catalysed by 4-hydroxybenzoate polyprenyltransferase: ppt2, ppt3, ppt1.
- L-Aspartate <=> Oxaloacetate. L-Aspartate + 2-Oxoglutarate <=> Oxaloacetate + L-Glutamate (R00355, EC 2.6.1.1). Catalysed by aspartate aminotransferase, cytoplasmic: HETIRDRAFT_414741; aspartate aminotransferase, mitochondrial: HETIRDRAFT_437828.
- Oxaloacetate <=> Phosphoenolpyruvate. ATP + Oxaloacetate <=> ADP + Phosphoenolpyruvate + CO2 (R00341, EC 4.1.1.49). Catalysed by phosphoenolpyruvate carboxykinase (ATP): HETIRDRAFT_440295.
- Pyruvate <=> Phosphoenolpyruvate. ATP + Pyruvate <=> ADP + Phosphoenolpyruvate (R00200, EC 2.7.1.40). Catalysed by pyruvate kinase: HETIRDRAFT_407047.
- Pyruvate <=> Acetyl-CoA. Pyruvate + CoA + NAD+ <=> Acetyl-CoA + CO2 + NADH + H+ (R00209, EC 1.2.1.104). Catalysed by pyruvate dehydrogenase E1 component subunit alpha: HETIRDRAFT_471745; pyruvate dehydrogenase E1 component subunit beta: HETIRDRAFT_123706; dihydrolipoyl dehydrogenase: HETIRDRAFT_440676; pyruvate dehydrogenase E2 component (dihydrolipoyllysine-residue acetyltransferase): HETIRDRAFT_413641.
- Caffeate <=> Caffeoyl-CoA. ATP + Caffeate + CoA <=> AMP + Diphosphate + Caffeoyl-CoA (R01943, EC 6.2.1.12). Catalysed by 4-coumarate--CoA ligase: HETIRDRAFT_166625, HETIRDRAFT_377848, acs1.
- Ferulate <=> Feruloyl-CoA. ATP + Ferulate + CoA <=> AMP + Diphosphate + Feruloyl-CoA (R02194, EC 6.2.1.12). Catalysed by 4-coumarate--CoA ligase: HETIRDRAFT_166625, HETIRDRAFT_377848, acs1.
- Sinapate <=> Sinapoyl-CoA. ATP + Sinapate + CoA <=> AMP + Diphosphate + Sinapoyl-CoA (R02221, EC 6.2.1.12). Catalysed by 4-coumarate--CoA ligase: HETIRDRAFT_166625, HETIRDRAFT_377848, acs1.
- 5-Hydroxyferulic acid <=> 5-Hydroxyferuloyl-CoA. 5-Hydroxyferulic acid + CoA + ATP <=> 5-Hydroxyferuloyl-CoA + AMP + Diphosphate (R06583, EC 6.2.1.12). Catalysed by 4-coumarate--CoA ligase: HETIRDRAFT_166625, HETIRDRAFT_377848, acs1.
- 3,4-Dihydroxy-L-phenylalanine <=> Dopamine. 3,4-Dihydroxy-L-phenylalanine <=> Dopamine + CO2 (R02080, EC 4.1.1.28). Catalysed by aromatic-L-amino-acid/L-tryptophan decarboxylase: HETIRDRAFT_322297.
- Dopamine <=> 3,4-Dihydroxyphenylacetaldehyde. Dopamine + H2O + Oxygen <=> 3,4-Dihydroxyphenylacetaldehyde + Ammonia + Hydrogen peroxide (R04300, EC 1.4.3.21). Catalysed by primary-amine oxidase: HETIRDRAFT_460901.
- L-Tyrosine <=> 3,4-Dihydroxy-L-phenylalanine. L-Tyrosine + Oxygen <=> 3,4-Dihydroxy-L-phenylalanine + H2O (R00731, EC 1.14.18.1). Catalysed by tyrosinase: HETIRDRAFT_326548, HETIRDRAFT_384428, HETIRDRAFT_456224.
- L-Tyrosine <=> 3-(4-Hydroxyphenyl)pyruvate. L-Tyrosine + 2-Oxoglutarate <=> 3-(4-Hydroxyphenyl)pyruvate + L-Glutamate (R00734, EC 2.6.1.1, 2.6.1.5, 2.6.1.57, 2.6.1.9). Catalysed by histidinol-phosphate aminotransferase: HETIRDRAFT_412167; aromatic amino acid aminotransferase I / 2-aminoadipate transaminase: HETIRDRAFT_380789; aspartate aminotransferase, cytoplasmic: HETIRDRAFT_414741; aspartate aminotransferase, mitochondrial: HETIRDRAFT_437828.
- L-Tyrosine <=> Tyramine. L-Tyrosine <=> Tyramine + CO2 (R00736, EC 4.1.1.28). Catalysed by aromatic-L-amino-acid/L-tryptophan decarboxylase: HETIRDRAFT_322297.
- Tyramine <=> Dopamine. Tyramine + Oxygen + NADH + H+ <=> Dopamine + NAD+ + H2O (R02383, EC 1.14.18.1). Catalysed by tyrosinase: HETIRDRAFT_326548, HETIRDRAFT_384428, HETIRDRAFT_456224.
- Geranylgeranyl diphosphate <=> all-trans-Hexaprenyl diphosphate. Geranylgeranyl diphosphate + 2 Isopentenyl diphosphate <=> all-trans-Hexaprenyl diphosphate + 2 Diphosphate (R09246, EC 2.5.1.82). Catalysed by hexaprenyl diphosphate synthase: HETIRDRAFT_308186.
- Dimethylallyl diphosphate <=> tRNA containing 6-isopentenyladenosine. Dimethylallyl diphosphate + tRNA adenine <=> Diphosphate + tRNA containing 6-isopentenyladenosine (R01122, EC 2.5.1.75). Catalysed by tRNA dimethylallyltransferase: HETIRDRAFT_309881.
- Menaquinone <=> Menaquinol. Menaquinone + H+ + NADH <=> Menaquinol + NAD+ (R02964, EC 1.6.5.2). Catalysed by NAD(P)H dehydrogenase (quinone): HETIRDRAFT_382250, HETIRDRAFT_481722.
- Phylloquinol <=> Phylloquinone. Phylloquinone + NADH + H+ <=> Phylloquinol + NAD+ (R03816, EC 1.6.5.2). Catalysed by NAD(P)H dehydrogenase (quinone): HETIRDRAFT_382250, HETIRDRAFT_481722.
- L-Glutamate <=> 2-Oxoglutarate. 2 L-Glutamate + NAD+ <=> L-Glutamine + 2-Oxoglutarate + NADH + H+ (R00093, EC 1.4.1.14). Catalysed by glutamate synthase (NADH): HETIRDRAFT_433732.
- 2-Oxoglutarate <=> (R)-2-Hydroxybutane-1,2,4-tricarboxylate. Acetyl-CoA + H2O + 2-Oxoglutarate <=> (R)-2-Hydroxybutane-1,2,4-tricarboxylate + CoA (R00271, EC 2.3.3.14). Catalysed by homocitrate synthase: HETIRDRAFT_316739.
- 2-Oxoglutarate <=> Succinyl-CoA. 2-Oxoglutarate + CoA + NAD+ <=> Succinyl-CoA + CO2 + NADH + H+ (R08549, EC 1.2.1.105). Catalysed by 2-oxoglutarate dehydrogenase E1 component: HETIRDRAFT_434486; dihydrolipoyl dehydrogenase: HETIRDRAFT_440676; 2-oxoglutarate dehydrogenase E2 component (dihydrolipoamide succinyltransferase): HETIRDRAFT_411257.
- L-Glutamate <=> L-Glutamyl 5-phosphate. ATP + L-Glutamate <=> ADP + L-Glutamyl 5-phosphate (R00239, EC 2.7.2.11). Catalysed by glutamate 5-kinase: HETIRDRAFT_414274.
- L-Glutamate <=> N-Acetyl-L-glutamate. Acetyl-CoA + L-Glutamate <=> CoA + N-Acetyl-L-glutamate (R00259, EC 2.3.1.1). Catalysed by amino-acid N-acetyltransferase: HETIRDRAFT_377629; glutamate N-acetyltransferase / amino-acid N-acetyltransferase: HETIRDRAFT_50850.
- Uroporphyrinogen I <=> Coproporphyrinogen I. Uroporphyrinogen I <=> Coproporphyrinogen I + 4 CO2 (R04972, EC 4.1.1.37). Catalysed by uroporphyrinogen decarboxylase: HETIRDRAFT_381980.
- Coproporphyrinogen III <=> Coproporphyrin III. Coproporphyrinogen III + 3 Oxygen <=> Coproporphyrin III + 3 Hydrogen peroxide (R04178, EC 1.3.3.15). Catalysed by protoporphyrinogen/coproporphyrinogen III oxidase: HETIRDRAFT_479021.
- Heme <=> Heme O. Heme + H2O + trans,trans-Farnesyl diphosphate <=> Heme O + Diphosphate (R07411, EC 2.5.1.141). Catalysed by heme o synthase: HETIRDRAFT_315597.
- Heme O <=> Heme A. Heme O + H2O + 2 Acceptor <=> Heme A + 2 Reduced acceptor (R07412, EC 1.17.99.9). Catalysed by heme a synthase: HETIRDRAFT_34965.
- Heme <=> Biliverdin. Heme + 6 Reduced ferredoxin + 3 Oxygen + 6 H+ <=> Biliverdin + Fe2+ + CO + 6 Oxidized ferredoxin + 3 H2O (R11579, EC 1.14.15.20). Catalysed by heme oxygenase (biliverdin-producing, ferredoxin): HETIRDRAFT_439857.
- 3-Phospho-D-glycerate <=> 3-Phospho-D-glyceroyl phosphate. ATP + 3-Phospho-D-glycerate <=> ADP + 3-Phospho-D-glyceroyl phosphate (R01512, EC 2.7.2.3). Catalysed by phosphoglycerate kinase: HETIRDRAFT_407577.
- 3-Phospho-D-glycerate <=> 3-Phosphonooxypyruvate. 3-Phospho-D-glycerate + NAD+ <=> 3-Phosphonooxypyruvate + NADH + H+ (R01513, EC 1.1.1.95). Catalysed by D-3-phosphoglycerate dehydrogenase / 2-oxoglutarate reductase: HETIRDRAFT_431764.
- L-Serine <=> Pyruvate. L-Serine <=> Pyruvate + Ammonia (R00220, EC 4.3.1.17, 4.3.1.19). Catalysed by threonine dehydratase: HETIRDRAFT_459408; L-serine/L-threonine ammonia-lyase: HETIRDRAFT_438326.
- O-Phospho-L-serine <=> 3-Phosphonooxypyruvate. O-Phospho-L-serine + 2-Oxoglutarate <=> 3-Phosphonooxypyruvate + L-Glutamate (R04173, EC 2.6.1.52). Catalysed by phosphoserine aminotransferase: HETIRDRAFT_44105.
- L-Serine <=> L-Cysteine. L-Serine + Hydrogen sulfide <=> L-Cysteine + H2O (R00891, EC 4.2.1.22). Catalysed by cystathionine beta-synthase: HETIRDRAFT_323504.
- L-Serine <=> L-Cystathionine. L-Serine + L-Homocysteine <=> L-Cystathionine + H2O (R01290, EC 4.2.1.22). Catalysed by cystathionine beta-synthase: HETIRDRAFT_323504.
- L-Cystathionine <=> L-Cysteine. L-Cystathionine + H2O <=> L-Cysteine + Ammonia + 2-Oxobutanoate (R01001, EC 4.4.1.1). Catalysed by cystathionine gamma-lyase: HETIRDRAFT_481675.
- 2-Oxo-5-methylthiopentanoic acid <=> Homomethionine. 2-Oxo-5-methylthiopentanoic acid + L-Amino acid <=> Homomethionine + 2-Oxo acid (R08622, EC 2.6.1.-). Catalysed by branched-chain amino acid aminotransferase: HETIRDRAFT_127040, HETIRDRAFT_479554, HETIRDRAFT_59609.
- L-Homocysteine <=> L-Methionine. 5-Methyltetrahydropteroyltri-L-glutamate + L-Homocysteine <=> Tetrahydropteroyltri-L-glutamate + L-Methionine (R04405, EC 2.1.1.14). Catalysed by 5-methyltetrahydropteroyltriglutamate--homocysteine methyltransferase: HETIRDRAFT_472219.
- L-Homocysteine <=> L-Methionine. S-Methyl-L-methionine + L-Homocysteine <=> 2 L-Methionine (R11063, EC 2.1.1.10). Catalysed by homocysteine S-methyltransferase: HETIRDRAFT_476925.
- 2-Phospho-D-glycerate <=> Phosphoenolpyruvate. 2-Phospho-D-glycerate <=> Phosphoenolpyruvate + H2O (R00658, EC 4.2.1.11). Catalysed by enolase 1/2/3: HETIRDRAFT_406576.
- 2-Phospho-D-glycerate <=> 3-Phospho-D-glycerate (R01518, EC 5.4.2.11, 5.4.2.12). Catalysed by 2,3-bisphosphoglycerate-independent phosphoglycerate mutase: HETIRDRAFT_30301; 2,3-bisphosphoglycerate-dependent phosphoglycerate mutase: HETIRDRAFT_308843, HETIRDRAFT_427051.
- Ammonia <=> L-Glutamine. L-Glutamine + H2O <=> L-Glutamate + Ammonia (R00256, EC 6.3.5.5). Catalysed by carbamoyl-phosphate synthase large subunit: HETIRDRAFT_157690; carbamoyl-phosphate synthase small subunit: HETIRDRAFT_385108; carbamoyl-phosphate synthase / aspartate carbamoyltransferase: HETIRDRAFT_53393.
- L-Proline <=> (S)-1-Pyrroline-5-carboxylate. L-Proline + NAD+ <=> (S)-1-Pyrroline-5-carboxylate + NADH + H+ (R01248, EC 1.5.1.2). Catalysed by pyrroline-5-carboxylate reductase: HETIRDRAFT_309150.
- L-Proline <=> (S)-1-Pyrroline-5-carboxylate. L-Proline + NADP+ <=> (S)-1-Pyrroline-5-carboxylate + NADPH + H+ (R01251, EC 1.5.1.2). Catalysed by pyrroline-5-carboxylate reductase: HETIRDRAFT_309150.
- L-Proline <=> (S)-1-Pyrroline-5-carboxylate. L-Proline + Quinone <=> (S)-1-Pyrroline-5-carboxylate + Hydroquinone (R01253, EC 1.5.5.2). Catalysed by proline dehydrogenase: HETIRDRAFT_122039.
- ATP + Glycerol <=> ADP + sn-Glycerol 3-phosphate (R00847, EC 2.7.1.30). Catalysed by glycerol kinase: HETIRDRAFT_459941.
- Links sn-Glycerol 3-phosphate and Glycerol. sn-Glycerol 3-phosphate + H2O <=> Glycerol + Orthophosphate (R00841, EC 3.1.3.21). Catalysed by glycerol-1-phosphatase: HETIRDRAFT_47108.
- ATP + Glycerone <=> ADP + Glycerone phosphate (R01011, EC 2.7.1.29). Catalysed by triose/dihydroxyacetone kinase / FAD-AMP lyase (cyclizing): HETIRDRAFT_122126, HETIRDRAFT_64180.
- ADP <=> ATP. ATP + H2O <=> ADP + Orthophosphate (R00086, EC 3.6.1.5). Catalysed by Golgi apyrase: HETIRDRAFT_60065.
- Links 1-Acylglycerol and Glycerol. 1-Acylglycerol + H2O <=> Glycerol + Fatty acid (R01351, EC 3.1.1.23). Catalysed by acylglycerol lipase: HETIRDRAFT_124477, HETIRDRAFT_68076.
- Links D-Glyceraldehyde and D-Glycerate. D-Glyceraldehyde + NAD+ + H2O <=> D-Glycerate + NADH + H+ (R01752, EC 1.2.1.3). Catalysed by aldehyde dehydrogenase (NAD+): HETIRDRAFT_124446, HETIRDRAFT_330758, HETIRDRAFT_439152, HETIRDRAFT_454399, HETIRDRAFT_67206; aldehyde dehydrogenase family 7 member A1: HETIRDRAFT_436232.
- Links Glycerol and Glycerone. Glycerol + NADP+ <=> Glycerone + NADPH + H+ (R01039, EC 1.1.1.156). Catalysed by glycerol 2-dehydrogenase (NADP+): HETIRDRAFT_325122, HETIRDRAFT_435767, HETIRDRAFT_441440, HETIRDRAFT_455911, HETIRDRAFT_461341, HETIRDRAFT_482239.
- Links Triacylglycerol and 1,2-Diacyl-sn-glycerol. Triacylglycerol + H2O <=> 1,2-Diacyl-sn-glycerol + Fatty acid (R02250, EC 3.1.1.3). Catalysed by triacylglycerol lipase: HETIRDRAFT_241646, HETIRDRAFT_61357; lipase ATG15: HETIRDRAFT_145803, HETIRDRAFT_458744.
- 1,2-Diacyl-sn-glycerol <=> Phosphatidate. Phosphatidate + H2O <=> 1,2-Diacyl-sn-glycerol + Orthophosphate (R02239, EC 3.1.3.4). Catalysed by phosphatidate phosphatase LPIN: HETIRDRAFT_46880; diacylglycerol diphosphate phosphatase / phosphatidate phosphatase: HETIRDRAFT_124548, HETIRDRAFT_60299.
- CDP-diacylglycerol <=> Phosphatidylserine. CDP-diacylglycerol + L-Serine <=> CMP + Phosphatidylserine (R01800, EC 2.7.8.8). Catalysed by CDP-diacylglycerol---serine O-phosphatidyltransferase: HETIRDRAFT_310663.
- Phosphatidylserine <=> Phosphatidylethanolamine. Phosphatidylserine <=> Phosphatidylethanolamine + CO2 (R02055, EC 4.1.1.65). Catalysed by phosphatidylserine decarboxylase: HETIRDRAFT_325064, HETIRDRAFT_474586.
- Phosphatidylethanolamine <=> Phosphatidate. Phosphatidylethanolamine + H2O <=> Ethanolamine + Phosphatidate (R02051, EC 3.1.4.4). Catalysed by phospholipase D1/2: HETIRDRAFT_317271, HETIRDRAFT_460931.
- Phosphatidate <=> CDP-diacylglycerol. CTP + Phosphatidate <=> Diphosphate + CDP-diacylglycerol (R01799, EC 2.7.7.41). Catalysed by phosphatidate cytidylyltransferase: HETIRDRAFT_154917.
- Phosphatidylcholine <=> Phosphatidate. Phosphatidylcholine + H2O <=> Phosphatidate + Choline (R01310, EC 3.1.4.4). Catalysed by phospholipase D1/2: HETIRDRAFT_317271, HETIRDRAFT_460931.
- Phosphatidate <=> 1-Acyl-sn-glycerol 3-phosphate. Phosphatidate + CoA <=> 1-Acyl-sn-glycerol 3-phosphate + Acyl-CoA (R02241, EC 2.3.1.51). Catalysed by lysophosphatidate acyltransferase: HETIRDRAFT_314709; lysophospholipid acyltransferase: HETIRDRAFT_313183.
- Links 1,2-Diacyl-sn-glycerol and Triacylglycerol. Phospholipid + 1,2-Diacyl-sn-glycerol <=> Lysophospholipid + Triacylglycerol (R05333, EC 2.3.1.158). Catalysed by phospholipid:diacylglycerol acyltransferase: HETIRDRAFT_57041.
- 1,2-Diacyl-sn-glycerol <=> Phosphatidate. CTP + 1,2-Diacyl-sn-glycerol <=> CDP + Phosphatidate (R09944, EC 2.7.1.174). Catalysed by diacylglycerol kinase (CTP): HETIRDRAFT_446249.
- Phosphatidylethanolamine <=> Phosphatidyl-N-methylethanolamine. S-Adenosyl-L-methionine + Phosphatidylethanolamine <=> S-Adenosyl-L-homocysteine + Phosphatidyl-N-methylethanolamine (R02056, EC 2.1.1.17). Catalysed by phosphatidylethanolamine/phosphatidyl-N-methylethanolamine N-methyltransferase: HETIRDRAFT_452735; phosphatidylethanolamine N-methyltransferase: HETIRDRAFT_477618.
- Phosphatidyl-N-methylethanolamine <=> Phosphatidyl-N-dimethylethanolamine. S-Adenosyl-L-methionine + Phosphatidyl-N-methylethanolamine <=> S-Adenosyl-L-homocysteine + Phosphatidyl-N-dimethylethanolamine (R03424, EC 2.1.1.71). Catalysed by phosphatidylethanolamine/phosphatidyl-N-methylethanolamine N-methyltransferase: HETIRDRAFT_452735.
- Phosphatidyl-N-dimethylethanolamine <=> Phosphatidylcholine. S-Adenosyl-L-methionine + Phosphatidyl-N-dimethylethanolamine <=> S-Adenosyl-L-homocysteine + Phosphatidylcholine (R01320, EC 2.1.1.71). Catalysed by phosphatidylethanolamine/phosphatidyl-N-methylethanolamine N-methyltransferase: HETIRDRAFT_452735.
- Phosphatidylethanolamine <=> 1,2-Diacyl-sn-glycerol. CDP-ethanolamine + 1,2-Diacyl-sn-glycerol <=> CMP + Phosphatidylethanolamine (R02057, EC 2.7.8.1). Catalysed by ethanolaminephosphotransferase: pis1 (HETIRDRAFT_121281).
- ADP <=> ATP. ATP + NDP <=> ADP + Nucleoside triphosphate (R00331, EC 2.7.4.6). Catalysed by nucleoside-diphosphate kinase: HETIRDRAFT_470594.
- L-Ornithine <=> L-Glutamate 5-semialdehyde. L-Ornithine + 2-Oxoglutarate <=> L-Glutamate 5-semialdehyde + L-Glutamate (R00667, EC 2.6.1.13). Catalysed by ornithine--oxo-acid transaminase: HETIRDRAFT_477620.
- L-Glutamate 5-semialdehyde <=> L-Glutamyl 5-phosphate. L-Glutamate 5-semialdehyde + Orthophosphate + NADP+ <=> L-Glutamyl 5-phosphate + NADPH + H+ (R03313, EC 1.2.1.41). Catalysed by glutamate-5-semialdehyde dehydrogenase: HETIRDRAFT_64127.
- L-Ornithine <=> Putrescine. L-Ornithine <=> Putrescine + CO2 (R00670, EC 4.1.1.17). Catalysed by ornithine decarboxylase: HETIRDRAFT_426293.
- N-Methylputrescine <=> 1-Methylpyrrolinium. N-Methylputrescine + Oxygen + H+ <=> 1-Methylpyrrolinium + Hydrogen peroxide + Ammonia (R04027, EC 1.4.3.21). Catalysed by primary-amine oxidase: HETIRDRAFT_460901.
- S-Adenosylmethioninamine + Putrescine <=> Spermidine. S-Adenosylmethioninamine + Putrescine <=> 5'-Methylthioadenosine + Spermidine (R01920, EC 2.5.1.16). Catalysed by spermidine synthase / saccharopine dehydrogenase (NADP+, L-glutamate-forming): HETIRDRAFT_471805.
- sn-Glycerol 3-phosphate <=> Glycerone phosphate. sn-Glycerol 3-phosphate + FAD <=> Glycerone phosphate + FADH2 (R00848, EC 1.1.5.3). Catalysed by glycerol-3-phosphate dehydrogenase: HETIRDRAFT_317931.
- sn-Glycerol 3-phosphate <=> 1-Acyl-sn-glycerol 3-phosphate. sn-Glycerol 3-phosphate + Acyl-CoA <=> 1-Acyl-sn-glycerol 3-phosphate + CoA (R00851, EC 2.3.1.15). Catalysed by glycerol-3-phosphate O-acyltransferase / dihydroxyacetone phosphate acyltransferase: HETIRDRAFT_434925, HETIRDRAFT_443689, HETIRDRAFT_445282.
- D-Ribulose 5-phosphate <=> D-Xylulose 5-phosphate (R01529, EC 5.1.3.1). Catalysed by ribulose-phosphate 3-epimerase: HETIRDRAFT_469359.
- 4-Hydroxy-3-polyprenylbenzoate <=> 3,4-Dihydroxy-5-polyprenylbenzoate. 4-Hydroxy-3-polyprenylbenzoate + 2 Reduced [2Fe-2S] ferredoxin + Oxygen + 2 H+ <=> 3,4-Dihydroxy-5-polyprenylbenzoate + 2 Oxidized [2Fe-2S] ferredoxin + H2O (R08770, EC 1.14.15.45). Catalysed by 4-hydroxy-3-polyprenylbenzoate 5-hydroxylase / 2-methoxy-6-polyprenylphenol 4-hydroxylase: HETIRDRAFT_478045.
- 3,4-Dihydroxy-5-polyprenylbenzoate <=> 3-Methoxy-4-hydroxy-5-polyprenylbenzoate. 3,4-Dihydroxy-5-polyprenylbenzoate + S-Adenosyl-L-methionine <=> 3-Methoxy-4-hydroxy-5-polyprenylbenzoate + S-Adenosyl-L-homocysteine (R08771, EC 2.1.1.114). Catalysed by polyprenyldihydroxybenzoate methyltransferase / 3-demethylubiquinol 3-O-methyltransferase: HETIRDRAFT_246380.
- 3-Methoxy-4-hydroxy-5-polyprenylbenzoate <=> 2-Polyprenyl-6-methoxyphenol. 3-Methoxy-4-hydroxy-5-polyprenylbenzoate <=> 2-Polyprenyl-6-methoxyphenol + CO2 (R08772, EC 4.1.1.130). Catalysed by 4-hydroxy-3-methoxy-5-polyprenylbenzoate decarboxylase: HETIRDRAFT_241029.
- 2-Polyprenyl-6-methoxyphenol <=> 2-Polyprenyl-6-methoxy-1,4-benzoquinone. 2-Polyprenyl-6-methoxyphenol + Oxygen <=> 2-Polyprenyl-6-methoxy-1,4-benzoquinone + H2O (R08773, EC 1.14.13.-). Catalysed by 4-hydroxy-3-polyprenylbenzoate 5-hydroxylase / 2-methoxy-6-polyprenylphenol 4-hydroxylase: HETIRDRAFT_478045.
- 2-Polyprenyl-6-methoxy-1,4-benzoquinone <=> 2-Polyprenyl-3-methyl-6-methoxy-1,4-benzoquinone. 2-Polyprenyl-6-methoxy-1,4-benzoquinone + S-Adenosyl-L-methionine <=> 2-Polyprenyl-3-methyl-6-methoxy-1,4-benzoquinone + S-Adenosyl-L-homocysteine (R08774). Catalysed by 2-methoxy-6-polyprenyl-1,4-benzoquinol methylase: HETIRDRAFT_384250.
- 2-Polyprenyl-3-methyl-6-methoxy-1,4-benzoquinone <=> 2-Polyprenyl-3-methyl-5-hydroxy-6-methoxy-1,4-benzoquinone. 2-Polyprenyl-3-methyl-6-methoxy-1,4-benzoquinone + Reduced acceptor + Oxygen <=> 2-Polyprenyl-3-methyl-5-hydroxy-6-methoxy-1,4-benzoquinone + Acceptor + H2O (R08775, EC 1.14.13.-). Catalysed by 3-demethoxyubiquinol 3-hydroxylase: HETIRDRAFT_432275.

Name of this pathway: Biosynthesis of secondary metabolites - Heterobasidion irregulare
KEGG pathway hir01110
